Thermincola_ferriacetica (FreilichLab/Supplementary_methanogenesis): Cysteine and methionine metabolism
Organism: Thermincola carboxydiphila
18 reactions and 18 genes.
The model file names no subsystems; reactions are grouped by the subsystem or pathway that their identifiers have in BiGG, VMH, KEGG or MetaCyc, so a group may be only a fragment of its pathway.

- L-Homoserine + Succinyl-CoA → CoA + O-Succinyl-L-homoserine in the cytosol_0. Succinyl-CoA:L-homoserine O-succinyltransferase (EC 2.3.1.46), encoded by fig_6666666_907786_peg_773.
- H2S + O-Succinyl-L-homoserine → Homocysteine + Succinate + H+ in the cytosol_0. O4 succinyl L homoserine hydrogen sulfide S 3 amino 3 carboxypropyltransferase (EC 2.5.1.-, 2.5.1.48), encoded by fig_6666666_907786_peg_830 or fig_6666666_907786_peg_772.
- S-Adenosyl-homocysteine + H2O ⇌ Homocysteine + Adenosine in the cytosol_0. S-Adenosyl-L-homocysteine hydrolase (EC 3.3.1.1), encoded by fig_6666666_907786_peg_1748.
- Homocysteine + 5-Methyltetrahydrofolate ⇌ Tetrahydrofolate + L-Methionine in the cytosol_0. 5-Methyltetrahydrofolate:L-homocysteine S-methyltransferase (EC 2.1.1.13), encoded by fig_6666666_907786_peg_1372.
- ATP + L-Methionine + H2O → S-Adenosyl-L-methionine + PPi + Phosphate in the cytosol_0. ATP L methionine S adenosyltransferase (EC 2.5.1.6), encoded by fig_6666666_907786_peg_2823.
- S-Adenosyl-L-methionine + H+ → CO2 + S-Adenosylmethioninamine in the cytosol_0. S adenosyl L methionine carboxy lyase 5 deoxy 5 adenosyl3 aminopropylmethylsulfonium forming (EC 4.1.1.50), encoded by fig_6666666_907786_peg_352.
- S-Adenosylmethioninamine + Putrescine → H+ + 5-Methylthioadenosine + Spermidine in the cytosol_0. S-Adenosylmethioninamine:putrescine 3-aminopropyltransferase (EC 2.5.1.16), encoded by fig_6666666_907786_peg_1784 or fig_6666666_907786_peg_19.
- H+ + Phosphate + 5-Methylthioadenosine ⇌ methylthioribose-1-phosphate + Adenine in the cytosol_0. S methyl 5 thioadenosine phosphate S methyl 5 thio alpha D ribosyl transferase (EC 2.4.2.28), encoded by fig_6666666_907786_peg_1746.
- S-Adenosyl-homocysteine + H2O ⇌ S-Ribosylhomocysteine + Adenine in the cytosol_0. Reaction Added from: gene association: original name:S-Adenosyl-L-homocysteine homocysteinylribohydrolase added from:Thermincola_SEED_model (EC 3.2.2.9), no gene assigned.
- L-Homoserine + Acetyl-CoA → CoA + O-Acetyl-L-homoserine in the cytosol_0. Acetyl-CoA:L-homoserine O-acetyltransferase (EC 2.3.1.31), encoded by fig_6666666_907786_peg_1963.
- H2S2O3 + O-Acetyl-L-homoserine + trdrd → Homocysteine + Acetate + Sulfite + trdox in the cytosol_0. O acetyl L homoserine acetate lyase L homocysteine forming, encoded by fig_6666666_907786_peg_830 or fig_6666666_907786_peg_772.
- Mercaptopyruvate + Sulfite ⇌ H2S2O3 + Pyruvate + H+ in the cytosol_0. 3-Mercaptopyruvate:cyanide sulfurtransferase (EC 2.8.1.2), encoded by fig_6666666_907786_peg_3078.
- H2O + L-Cysteine ⇌ H2S + NH3 + Pyruvate in the cytosol_0. Reaction Added from: gene association: original name:L-Cysteine hydrogen-sulfide-lyase (deaminating; pyruvate-forming) added from:Thermincola_SEED_model (EC 4.1.99.1, 4.4.1.1, 4.4.1.28), no gene assigned.
- D-Cysteine + H2O ⇌ H2S + NH3 + Pyruvate in the cytosol_0. D cysteine sulfide lyase deaminating pyruvate forming (EC 4.4.1.15), encoded by fig_6666666_907786_peg_526.
- H2S + O-Acetyl-L-serine → Acetate + H+ + L-Cysteine in the cytosol_0. O3 acetyl L serine hydrogen sulfide 2 amino 2 carboxyethyltransferase (EC 2.5.1.47, 2.5.1.65), encoded by fig_6666666_907786_peg_801 or fig_6666666_907786_peg_433 or fig_6666666_907786_peg_2506.
- H2S + O-Acetyl-L-homoserine → Homocysteine + Acetate + H+ in the cytosol_0. O acetyl L homoserine hydrogen sulfide S 3 amino 3 carboxypropyltransferase (EC 2.5.1.49, 4.2.99.10), encoded by fig_6666666_907786_peg_830 or fig_6666666_907786_peg_772.
- NAD + 3-Mercaptolactate ⇌ Mercaptopyruvate + H+ + NADH in the cytosol_0. 3-Mercaptolactate:NAD+ oxidoreductase (EC 1.1.1.27), encoded by fig_6666666_907786_peg_2483.
- Acetyl-CoA + L-Serine → CoA + O-Acetyl-L-serine in the cytosol_0. acetyl CoA L serine O acetyltransferase (EC 2.3.1.30), encoded by fig_6666666_907786_peg_2046.

Genes: fig_6666666_907786_peg_1746, fig_6666666_907786_peg_801, fig_6666666_907786_peg_433, fig_6666666_907786_peg_2506, fig_6666666_907786_peg_773, fig_6666666_907786_peg_830, fig_6666666_907786_peg_772, fig_6666666_907786_peg_1963, fig_6666666_907786_peg_1784, fig_6666666_907786_peg_19, fig_6666666_907786_peg_3078, fig_6666666_907786_peg_2823, fig_6666666_907786_peg_526, fig_6666666_907786_peg_1748, fig_6666666_907786_peg_2483, fig_6666666_907786_peg_352, fig_6666666_907786_peg_2046, fig_6666666_907786_peg_1372